One subsystem of SRR9220556.asm1 (Gibbons-Lab/2021_microbiome_course_data), a genome-scale metabolic model of an organism or community that the file does not name: 14 reactions and 2 genes.
The model file names no subsystems; reactions are grouped by the subsystem or pathway that their identifiers have in BiGG, VMH, KEGG or MetaCyc, so a group may be only a fragment of its pathway.

1. 1 Pyrroline 2 carboxylate cyclation
   5-Amino-2-oxopentanoate <-> 1-Pyrroline-2-carboxylate + H2O + H+  (cytosol)
   Genes: none (spontaneous)

2. Aminopeptidase  Ala His
   L alaninylhistidine + H2O -> L-Alanine + L-Histidine  (cytosol)
   Genes: k141_33_92 or k141_81_121

3. Aminopeptidase  Ala Leu
   L alaninylleucine + H2O -> L-Alanine + L-Leucine  (cytosol)
   Genes: k141_33_92 or k141_81_121

4. Hydrolysis of Leucylleucine in the small intestine for cellular uptake, EC 3.4.13
   H2O + Leucylleucine <-> 2 L-Leucine  (cytosol)
   Genes: k141_33_92 or k141_81_121
   MetaNetX MNXR101050

5. Aminopeptidase  Ala Thr
   L alaninylthreonine + H2O -> L-Alanine + L-Threonine  (cytosol)
   Genes: k141_33_92 or k141_81_121

6. Aminopeptidase  Ala Trp
   L alaninyltryptophan + H2O -> L-Alanine + L-Tryptophan  (cytosol)
   Genes: k141_33_92 or k141_81_121

7. Aminopeptidase  Gly Gln
   L glycinylglutamine + H2O -> L-Glutamine + Glycine  (cytosol)
   Genes: k141_33_92 or k141_81_121

8. Aminopeptidase  Gly Glu
   L glycinylglutamate + H2O -> L-Glutamate + Glycine  (cytosol)
   Genes: k141_33_92 or k141_81_121

9. Aminopeptidase  Gly Met
   L Glycinylmethionine + H2O -> Glycine + L-Methionine  (cytosol)
   Genes: k141_33_92 or k141_81_121

10. Aminopeptidase  Gly Ser
   L glycinylserine + H2O -> Glycine + L-Serine  (cytosol)
   Genes: k141_33_92 or k141_81_121

11. Aminopeptidase  His Gly
   H2O + L histidinylglycine -> Glycine + L-Histidine  (cytosol)
   Genes: k141_33_92 or k141_81_121

12. Aminopeptidase  His His
   H2O + L histidinylhistidine -> 2 L-Histidine  (cytosol)
   Genes: k141_33_92 or k141_81_121

13. Hydrolysis of glycylycine for uptake
   Glycylglycine + H2O -> 2 Glycine  (cytosol)
   Genes: k141_33_92 or k141_81_121
   MetaNetX MNXR100345

14. Hydrolysis of glycylphenylalanine, EC 3.4.11.2
   Glycylphenylalanine + H2O -> Glycine + L-Phenylalanine  (cytosol)
   Genes: k141_33_92 or k141_81_121
   MetaNetX MNXR143145

Subsystem: Alternate Carbon and Nitrogen source, Dipeptide Metabolism